Metabolic pathways - Bacillus pumilus SAFR-032 (part 4 of 7)
KEGG pathway bpu01100
Organism: Bacillus pumilus SAFR-032 (Prokaryotes > Bacteria > Bacilli > Bacillus)
Genes are placed on KEGG's reference pathway by orthology. The organism may not use every step.

Heme biosynthesis, plants and bacteria, glutamate => heme (module M00121, partly present)
6) Hydroxymethylbilane <=> Uroporphyrinogen III. Reaction R03165 (BPUM_1801, BPUM_2455), as in step 5 of module M00926.
7) Uroporphyrinogen III <=> Coproporphyrinogen III. Reaction R03197 (BPUM_0958), as in step 6 of module M00926.
8) Coproporphyrinogen III <=> Protoporphyrinogen IX. Coproporphyrinogen III + 2 S-Adenosyl-L-methionine <=> Protoporphyrinogen IX + 2 CO2 + 2 L-Methionine + 2 5'-Deoxyadenosine (R06895, EC 1.3.98.3). Catalysed by oxygen-independent coproporphyrinogen III oxidase: BPUM_0930, BPUM_2283.
9) Protoporphyrinogen IX <=> Protoporphyrin. Protoporphyrinogen IX + 3 Oxygen <=> Protoporphyrin + 3 Hydrogen peroxide (R03222, EC 1.3.3.4). Catalysed by protoporphyrinogen/coproporphyrinogen III oxidase: BPUM_0960.
10) Protoporphyrin <=> Heme. Protoporphyrin + Fe2+ <=> Heme + 2 H+ (R00310, EC 4.98.1.1). Catalysed by protoporphyrin/coproporphyrin ferrochelatase: BPUM_0959.

Lysine biosynthesis, succinyl-DAP pathway, aspartate => lysine (module M00016, partly present)
1) L-Aspartate <=> 4-Phospho-L-aspartate. Reaction R00480 (BPUM_0356, BPUM_1580, BPUM_2505), as in step 1 of module M00525.
2) 4-Phospho-L-aspartate <=> L-Aspartate 4-semialdehyde. Reaction R02291 (BPUM_1579), as in step 2 of module M00525.
3) L-Aspartate 4-semialdehyde <=> (2S,4S)-4-Hydroxy-2,3,4,5-tetrahydrodipicolinate. Reaction R10147 (BPUM_0291, BPUM_1581, BPUM_2978), as in step 3 of module M00525.
4) (2S,4S)-4-Hydroxy-2,3,4,5-tetrahydrodipicolinate <=> 2,3,4,5-Tetrahydrodipicolinate. Reaction R04198 (BPUM_1980), as in step 4 of module M00525. Alternatively: Reaction R04199 (BPUM_1980), as in step 4 of module M00525.
5) 2,3,4,5-Tetrahydrodipicolinate <=> N-Succinyl-2-L-amino-6-oxoheptanedioate. Reaction R04365. No gene is listed for this step.
6) N-Succinyl-2-L-amino-6-oxoheptanedioate <=> N-Succinyl-LL-2,6-diaminoheptanedioate. N-Succinyl-LL-2,6-diaminoheptanedioate + 2-Oxoglutarate <=> N-Succinyl-2-L-amino-6-oxoheptanedioate + L-Glutamate (R04475, EC 2.6.1.17). Catalysed by acetylornithine/N-succinyldiaminopimelate aminotransferase: argD.
7) N-Succinyl-LL-2,6-diaminoheptanedioate <=> LL-2,6-Diaminoheptanedioate. N-Succinyl-LL-2,6-diaminoheptanedioate + H2O <=> Succinate + LL-2,6-Diaminoheptanedioate (R02734, EC 3.5.1.18). Catalysed by succinyl-diaminopimelate desuccinylase: BPUM_2645.
8) LL-2,6-Diaminoheptanedioate <=> meso-2,6-Diaminoheptanedioate. Reaction R02735 (BPUM_2877), as in step 8 of module M00525.
9) meso-2,6-Diaminoheptanedioate <=> L-Lysine. Reaction R00451 (BPUM_2068), as in step 9 of module M00525.

Pimeloyl-ACP biosynthesis, BioC-BioH pathway, malonyl-ACP => pimeloyl-ACP (module M00572, partly present)
1) Malonyl-[acyl-carrier protein] <=> Malonyl-[acp] methyl ester. Reaction R09543. No gene is listed for this step.
2) Malonyl-[acp] methyl ester <=> 3-Ketoglutaryl-[acp] methyl ester. Malonyl-[acp] methyl ester + Malonyl-[acyl-carrier protein] <=> 3-Ketoglutaryl-[acp] methyl ester + CO2 + Acyl-carrier protein (R10115, EC 2.3.1.179). Catalysed by 3-oxoacyl-[acyl-carrier-protein] synthase II: BPUM_1058.
3) 3-Ketoglutaryl-[acp] methyl ester <=> 3-Hydroxyglutaryl-[acp] methyl ester. 3-Ketoglutaryl-[acp] methyl ester + NADPH + H+ <=> 3-Hydroxyglutaryl-[acp] methyl ester + NADP+ (R10116, EC 1.1.1.100). Catalysed by 3-oxoacyl-[acyl-carrier protein] reductase: BPUM_1175, BPUM_1176, BPUM_1285, BPUM_1490, fabG, BPUM_2971.
4) 3-Hydroxyglutaryl-[acp] methyl ester <=> Enoylglutaryl-[acp] methyl ester. 3-Hydroxyglutaryl-[acp] methyl ester <=> Enoylglutaryl-[acp] methyl ester + H2O (R10117, EC 4.2.1.59). Catalysed by 3-hydroxyacyl-[acyl-carrier-protein] dehydratase: BPUM_3286.
5) Enoylglutaryl-[acp] methyl ester <=> Glutaryl-[acp] methyl ester. Enoylglutaryl-[acp] methyl ester + NADPH + H+ <=> Glutaryl-[acp] methyl ester + NADP+ (R10118, EC 1.3.1.10). Catalysed by enoyl-[acyl-carrier protein] reductase I: BPUM_1101.
6) Glutaryl-[acp] methyl ester <=> 3-Ketopimeloyl-[acp] methyl ester. Glutaryl-[acp] methyl ester + Malonyl-[acyl-carrier protein] <=> 3-Ketopimeloyl-[acp] methyl ester + CO2 + Acyl-carrier protein (R10119, EC 2.3.1.179). Catalysed by 3-oxoacyl-[acyl-carrier-protein] synthase II: BPUM_1058.
7) 3-Ketopimeloyl-[acp] methyl ester <=> 3-Hydroxypimeloyl-[acp] methyl ester. 3-Ketopimeloyl-[acp] methyl ester + NADPH + H+ <=> 3-Hydroxypimeloyl-[acp] methyl ester + NADP+ (R10120, EC 1.1.1.100). Catalysed by 3-oxoacyl-[acyl-carrier protein] reductase: BPUM_1175, BPUM_1176, BPUM_1285, BPUM_1490, fabG, BPUM_2971.
8) 3-Hydroxypimeloyl-[acp] methyl ester <=> Enoylpimeloyl-[acp] methyl ester. 3-Hydroxypimeloyl-[acp] methyl ester <=> Enoylpimeloyl-[acp] methyl ester + H2O (R10121, EC 4.2.1.59). Catalysed by 3-hydroxyacyl-[acyl-carrier-protein] dehydratase: BPUM_3286.
9) Enoylpimeloyl-[acp] methyl ester <=> Pimeloyl-[acyl-carrier protein] methyl ester. Enoylpimeloyl-[acp] methyl ester + NADPH + H+ <=> Pimeloyl-[acyl-carrier protein] methyl ester + NADP+ (R10122, EC 1.3.1.10). Catalysed by enoyl-[acyl-carrier protein] reductase I: BPUM_1101.
10) Pimeloyl-[acyl-carrier protein] methyl ester <=> Pimeloyl-[acyl-carrier protein]. Reaction R09725. No gene is listed for this step.

Tryptophan biosynthesis, chorismate => tryptophan (module M00023, partly present)
1) Chorismate <=> Anthranilate. Chorismate + Ammonia <=> Anthranilate + Pyruvate + H2O (R00985, EC 4.1.3.27). Catalysed by anthranilate synthase component I: BPUM_1999. Alternatively: Chorismate + L-Glutamine <=> Anthranilate + Pyruvate + L-Glutamate (R00986, EC 4.1.3.27). Catalysed by anthranilate synthase component I: BPUM_1999.
2) Anthranilate <=> N-(5-Phospho-D-ribosyl)anthranilate. N-(5-Phospho-D-ribosyl)anthranilate + Diphosphate <=> Anthranilate + 5-Phospho-alpha-D-ribose 1-diphosphate (R01073, EC 2.4.2.18). Catalysed by anthranilate phosphoribosyltransferase: trpD (BPUM_1998).
3) N-(5-Phospho-D-ribosyl)anthranilate <=> 1-(2-Carboxyphenylamino)-1-deoxy-D-ribulose 5-phosphate (R03509, EC 5.3.1.24). Catalysed by phosphoribosylanthranilate isomerase: BPUM_1996.
4) 1-(2-Carboxyphenylamino)-1-deoxy-D-ribulose 5-phosphate <=> Indoleglycerol phosphate. 1-(2-Carboxyphenylamino)-1-deoxy-D-ribulose 5-phosphate <=> Indoleglycerol phosphate + CO2 + H2O (R03508, EC 4.1.1.48). Catalysed by indole-3-glycerol phosphate synthase: BPUM_1997.
5) Indoleglycerol phosphate <=> L-Tryptophan. L-Serine + Indoleglycerol phosphate <=> L-Tryptophan + D-Glyceraldehyde 3-phosphate + H2O (R02722, EC 4.2.1.20). Catalysed by tryptophan synthase alpha chain: BPUM_1994; tryptophan synthase beta chain: BPUM_1995.

De novo pyrimidine biosynthesis, glutamine (+ PRPP) => UMP (module M00051, partly present)
1) L-Glutamine <=> Carbamoyl phosphate. 2 ATP + L-Glutamine + HCO3- + H2O <=> 2 ADP + Orthophosphate + L-Glutamate + Carbamoyl phosphate (R00575, EC 6.3.5.5). Catalysed by carbamoyl-phosphate synthase large subunit: BPUM_1047, BPUM_1451; carbamoyl-phosphate synthase small subunit: BPUM_1046, BPUM_1450.
2) Carbamoyl phosphate <=> N-Carbamoyl-L-aspartate. Carbamoyl phosphate + L-Aspartate <=> Orthophosphate + N-Carbamoyl-L-aspartate (R01397, EC 2.1.3.2). Catalysed by aspartate carbamoyltransferase catalytic subunit: BPUM_1448.
3) N-Carbamoyl-L-aspartate <=> (S)-Dihydroorotate. (S)-Dihydroorotate + H2O <=> N-Carbamoyl-L-aspartate (R01993, EC 3.5.2.3). Catalysed by dihydroorotase: BPUM_1449.
4) (S)-Dihydroorotate <=> Orotate. (S)-Dihydroorotate + NAD+ <=> Orotate + H+ + NADH (R01869, EC 1.3.1.14). Catalysed by dihydroorotate dehydrogenase electron transfer subunit: BPUM_1452; dihydroorotate dehydrogenase (NAD+) catalytic subunit: BPUM_1453.
5) Orotate + 5-Phospho-alpha-D-ribose 1-diphosphate <=> Orotidine 5'-phosphate. Orotidine 5'-phosphate + Diphosphate <=> Orotate + 5-Phospho-alpha-D-ribose 1-diphosphate (R01870, EC 2.4.2.10). Catalysed by orotate phosphoribosyltransferase: BPUM_1455.
6) Orotidine 5'-phosphate <=> UMP. Orotidine 5'-phosphate <=> UMP + CO2 (R00965, EC 4.1.1.23). Catalysed by orotidine-5'-phosphate decarboxylase: BPUM_1454.

Leucine degradation, leucine => acetoacetate + acetyl-CoA (module M00036, partly present)
1) L-Leucine <=> 4-Methyl-2-oxopentanoate. L-Leucine + 2-Oxoglutarate <=> 4-Methyl-2-oxopentanoate + L-Glutamate (R01090, EC 2.6.1.42). Catalysed by branched-chain amino acid aminotransferase: BPUM_2473, BPUM_3500.
2) 4-Methyl-2-oxopentanoate + Enzyme N6-(lipoyl)lysine => [Dihydrolipoyllysine-residue (2-methylpropanoyl)transferase] S-(3-methylbutanoyl)dihydrolipoyllysine. 4-Methyl-2-oxopentanoate + Thiamin diphosphate <=> 3-Methyl-1-hydroxybutyl-ThPP + CO2 (R07601, EC 1.2.4.4). Catalysed by 2-oxoisovalerate dehydrogenase E1 component subunit alpha: BPUM_2144; 2-oxoisovalerate dehydrogenase E1 component subunit beta: BPUM_2143. Then: 3-Methyl-1-hydroxybutyl-ThPP + Enzyme N6-(lipoyl)lysine <=> [Dihydrolipoyllysine-residue (2-methylpropanoyl)transferase] S-(3-methylbutanoyl)dihydrolipoyllysine + Thiamin diphosphate (R07602, EC 1.2.4.4). Catalysed by 2-oxoisovalerate dehydrogenase E1 component subunit alpha: BPUM_2144; 2-oxoisovalerate dehydrogenase E1 component subunit beta: BPUM_2143.
3) [Dihydrolipoyllysine-residue (2-methylpropanoyl)transferase] S-(3-methylbutanoyl)dihydrolipoyllysine <=> 3-Methylbutanoyl-CoA + Enzyme N6-(dihydrolipoyl)lysine. 3-Methylbutanoyl-CoA + Enzyme N6-(dihydrolipoyl)lysine <=> CoA + [Dihydrolipoyllysine-residue (2-methylpropanoyl)transferase] S-(3-methylbutanoyl)dihydrolipoyllysine (R04097, EC 2.3.1.168). Catalysed by 2-oxoisovalerate dehydrogenase E2 component (dihydrolipoyl transacylase): BPUM_2142.
4) Enzyme N6-(dihydrolipoyl)lysine <=> Enzyme N6-(lipoyl)lysine. Reaction R07618 (acoL, BPUM_1174, BPUM_1358, BPUM_2145), as in step 6 of module M00009.
5) From the product of step 3: 3-Methylbutanoyl-CoA <=> 3-Methylcrotonyl-CoA. Reaction R04095. No gene is listed for this step.
6) 3-Methylcrotonyl-CoA <=> 3-Methylglutaconyl-CoA. Reaction R04138. No gene is listed for this step.
7) 3-Methylglutaconyl-CoA <=> (S)-3-Hydroxy-3-methylglutaryl-CoA. Reaction R02085. No gene is listed for this step.
8) (S)-3-Hydroxy-3-methylglutaryl-CoA <=> Acetoacetate. (S)-3-Hydroxy-3-methylglutaryl-CoA <=> Acetyl-CoA + Acetoacetate (R01360, EC 4.1.3.4). Catalysed by hydroxymethylglutaryl-CoA lyase: BPUM_1782.

Pyrimidine deoxyribonucleotide biosynthesis, UDP => dTTP (module M00938, partly present)
1) UDP <=> dUDP. Reaction R02018 (BPUM_1629, BPUM_1630), as in step 7 of module M00053.
2) dUDP <=> dUTP. Reaction R02331 (BPUM_2004), as in step 8 of module M00053.
3) dUTP <=> dUMP. Reaction R02100. No gene is listed for this step.
4) dUMP <=> dTMP. dUMP + 5,10-Methylenetetrahydrofolate <=> Dihydrofolate + dTMP (R02101, EC 2.1.1.45). Catalysed by thymidylate synthase: BPUM_1916.
5) dTMP <=> dTDP. ATP + dTMP <=> ADP + dTDP (R02094, EC 2.7.4.9). Catalysed by dTMP kinase: BPUM_0012.
6) dTDP <=> dTTP. ATP + dTDP <=> ADP + dTTP (R02093, EC 2.7.4.6). Catalysed by nucleoside-diphosphate kinase: BPUM_2004.

Molybdenum cofactor biosynthesis, GTP => molybdenum cofactor (module M00880, partly present)
1) GTP <=> (8S)-3',8-Cyclo-7,8-dihydroguanosine 5'-triphosphate. GTP + S-Adenosyl-L-methionine + Reduced acceptor <=> (8S)-3',8-Cyclo-7,8-dihydroguanosine 5'-triphosphate + 5'-Deoxyadenosine + L-Methionine + Acceptor (R09394, EC 4.1.99.22). Catalysed by GTP 3',8-cyclase: BPUM_3314.
2) (8S)-3',8-Cyclo-7,8-dihydroguanosine 5'-triphosphate <=> Precursor Z. (8S)-3',8-Cyclo-7,8-dihydroguanosine 5'-triphosphate + H2O <=> Precursor Z + Diphosphate (R11372, EC 4.6.1.17). Catalysed by cyclic pyranopterin monophosphate synthase: BPUM_0527.
3) Precursor Z <=> Molybdopterin. Precursor Z + 2 Thiocarboxy-[sulfur-carrier protein] <=> Molybdopterin + 2 Sulfur-carrier protein (R09395, EC 2.8.1.12). Catalysed by molybdopterin synthase catalytic subunit: BPUM_1327.
4) Molybdopterin <=> Adenylated molybdopterin. Reaction R09726. No gene is listed for this step.
5) Adenylated molybdopterin <=> Molybdoenzyme molybdenum cofactor. Adenylated molybdopterin + Molybdate <=> Molybdoenzyme molybdenum cofactor + AMP + H2O (R09735, EC 2.10.1.1). Catalysed by molybdopterin molybdotransferase: BPUM_1325.

Adenine ribonucleotide degradation, AMP => Urate (module M00958, partly present)
1) AMP <=> IMP. Reaction R00181. No gene is listed for this step.
2) IMP <=> Inosine. IMP + H2O <=> Inosine + Orthophosphate (R01126, EC 3.1.3.5). Catalysed by 2',3'-cyclic-nucleotide 2'-phosphodiesterase / 3'-nucleotidase / 5'-nucleotidase: cpdB (BPUM_0732).
3) From the substrate of step 1: AMP <=> Adenosine. AMP + H2O <=> Adenosine + Orthophosphate (R00183, EC 3.1.3.5). Catalysed by 2',3'-cyclic-nucleotide 2'-phosphodiesterase / 3'-nucleotidase / 5'-nucleotidase: cpdB.
4) Adenosine <=> Inosine. Adenosine + H2O <=> Inosine + Ammonia (R01560, EC 3.5.4.4). Catalysed by purine-nucleoside/S-methyl-5'-thioadenosine phosphorylase / adenosine deaminase: BPUM_1436.
5) Inosine <=> Hypoxanthine. Inosine + Orthophosphate <=> Hypoxanthine + alpha-D-Ribose 1-phosphate (R01863, EC 2.4.2.1). Catalysed by purine-nucleoside phosphorylase: BPUM_2080; purine-nucleoside phosphorylase: BPUM_1884; purine-nucleoside/S-methyl-5'-thioadenosine phosphorylase / adenosine deaminase: BPUM_1436.
6) Hypoxanthine <=> Xanthine. Reaction R01768 or R01769. No gene is listed for this step.
7) Xanthine <=> Urate. Reaction R02103 or R02107. No gene is listed for this step.

Phenylalanine biosynthesis, chorismate => phenylpyruvate => phenylalanine (module M00024, partly present)
1) Chorismate <=> Prephenate (R01715, EC 5.4.99.5). Catalysed by chorismate mutase: BPUM_2000; chorismate mutase: BPUM_2431; 3-deoxy-7-phosphoheptulonate synthase / chorismate mutase: BPUM_2621.
2) Prephenate <=> Phenylpyruvate. Prephenate <=> Phenylpyruvate + H2O + CO2 (R01373, EC 4.2.1.51). Catalysed by prephenate dehydratase: BPUM_2430.
3) Phenylpyruvate <=> L-Phenylalanine. L-Phenylalanine + 2-Oxoglutarate <=> Phenylpyruvate + L-Glutamate (R00694, EC 2.6.1.9). Catalysed by histidinol-phosphate aminotransferase: BPUM_1993.

Tyrosine biosynthesis, chorismate => HPP => tyrosine (module M00025, partly present)
1) Chorismate <=> Prephenate. Reaction R01715 (BPUM_2000, BPUM_2431, BPUM_2621), as in step 1 of module M00024.
2) Prephenate <=> 3-(4-Hydroxyphenyl)pyruvate. Prephenate + NAD+ <=> 3-(4-Hydroxyphenyl)pyruvate + CO2 + NADH + H+ (R01728, EC 1.3.1.12). Catalysed by prephenate dehydrogenase: BPUM_1992.
3) 3-(4-Hydroxyphenyl)pyruvate <=> L-Tyrosine. L-Tyrosine + 2-Oxoglutarate <=> 3-(4-Hydroxyphenyl)pyruvate + L-Glutamate (R00734, EC 2.6.1.9). Catalysed by histidinol-phosphate aminotransferase: BPUM_1993.

GABA (gamma-Aminobutyrate) shunt (module M00027, partly present)
1) L-Glutamate <=> 4-Aminobutanoate. Reaction R00261. No gene is listed for this step.
2) 4-Aminobutanoate <=> Succinate semialdehyde. 4-Aminobutanoate + 2-Oxoglutarate <=> Succinate semialdehyde + L-Glutamate (R01648, EC 2.6.1.19). Catalysed by 4-aminobutyrate aminotransferase / (S)-3-amino-2-methylpropionate transaminase / 5-aminovalerate transaminase: BPUM_0362.
3) Succinate semialdehyde <=> Succinate. Succinate semialdehyde + NAD+ + H2O <=> Succinate + NADH + H+ (R00713, EC 1.2.1.16). Catalysed by succinate-semialdehyde dehydrogenase / glutarate-semialdehyde dehydrogenase: gabD (BPUM_0364). Alternatively: Succinate semialdehyde + NADP+ + H2O <=> Succinate + NADPH + H+ (R00714, EC 1.2.1.16, 1.2.1.79). Catalysed by succinate-semialdehyde dehydrogenase / glutarate-semialdehyde dehydrogenase: gabD.

Isoleucine biosynthesis, pyruvate => 2-oxobutanoate (module M00535, partly present)
1) Pyruvate <=> (R)-2-Methylmalate. Reaction R07399. No gene is listed for this step.
2) (R)-2-Methylmalate <=> 2-Methylmaleate. (R)-2-Methylmalate <=> 2-Methylmaleate + H2O (R03896, EC 4.2.1.35). Catalysed by 3-isopropylmalate/(R)-2-methylmalate dehydratase large subunit: BPUM_2467; 3-isopropylmalate/(R)-2-methylmalate dehydratase small subunit: BPUM_2466.
3) 2-Methylmaleate <=> D-erythro-3-Methylmalate. 2-Methylmaleate + H2O <=> D-erythro-3-Methylmalate (R03898, EC 4.2.1.35). Catalysed by 3-isopropylmalate/(R)-2-methylmalate dehydratase large subunit: BPUM_2467; 3-isopropylmalate/(R)-2-methylmalate dehydratase small subunit: BPUM_2466.
4) D-erythro-3-Methylmalate <=> 2-Oxobutanoate. 2-Oxobutanoate + CO2 + NADH + H+ <=> D-erythro-3-Methylmalate + NAD+ (R00994, EC 1.1.1.85). Catalysed by 3-isopropylmalate dehydrogenase: BPUM_2468.

Guanine ribonucleotide degradation, GMP => Urate (module M00959, partly present)
1) GMP <=> Guanosine. GMP + H2O <=> Guanosine + Orthophosphate (R01227, EC 3.1.3.5). Catalysed by 2',3'-cyclic-nucleotide 2'-phosphodiesterase / 3'-nucleotidase / 5'-nucleotidase: cpdB.
2) Guanosine <=> Guanine. Guanosine + Orthophosphate <=> Guanine + alpha-D-Ribose 1-phosphate (R02147, EC 2.4.2.1). Catalysed by purine-nucleoside phosphorylase: BPUM_2080; purine-nucleoside phosphorylase: BPUM_1884; purine-nucleoside/S-methyl-5'-thioadenosine phosphorylase / adenosine deaminase: BPUM_1436.
3) Guanine <=> Xanthine. Guanine + H2O <=> Xanthine + Ammonia (R01676, EC 3.5.4.3). Catalysed by guanine deaminase: BPUM_1214.
4) Xanthine <=> Urate. Reaction R02103 or R02107. No gene is listed for this step.

Acylglycerol degradation (module M00098, partly present)
1) Triacylglycerol <=> 1,2-Diacyl-sn-glycerol. Triacylglycerol + H2O <=> 1,2-Diacyl-sn-glycerol + Fatty acid (R02250, EC 3.1.1.3). Catalysed by triacylglycerol lipase: BPUM_2613.
2) 1,2-Diacyl-sn-glycerol <=> 1-Acylglycerol. 1,2-Diacyl-sn-glycerol + H2O <=> 1-Acylglycerol + Fatty acid (R02687, EC 3.1.1.3). Catalysed by triacylglycerol lipase: BPUM_2613.
3) 1-Acylglycerol <=> Glycerol. Reaction R01351. No gene is listed for this step.

Assimilatory nitrate reduction, nitrate => ammonia (module M00531, partly present)
1) Nitrate <=> Nitrite. Reaction R00791 or R00794 or R00796 or R00798. No gene is listed for this step.
2) Nitrite <=> Ammonia. Ammonia + 3 NAD+ + 2 H2O <=> Nitrite + 3 NADH + 3 H+ (R00787, EC 1.7.1.4). Catalysed by nitrite reductase [NAD(P)H] small subunit: BPUM_1810; nitrite reductase [NAD(P)H] large subunit: BPUM_1811. Alternatively: Ammonia + 3 NADP+ + 2 H2O <=> Nitrite + 3 NADPH + 3 H+ (R00789, EC 1.7.1.4). Catalysed by nitrite reductase [NAD(P)H] small subunit: BPUM_1810; nitrite reductase [NAD(P)H] large subunit: BPUM_1811.

Further reactions
- Propanoyl-CoA <=> (S)-Methylmalonyl-CoA. ATP + Propanoyl-CoA + HCO3- <=> ADP + Orthophosphate + (S)-Methylmalonyl-CoA (R01859, EC 6.4.1.3). Catalysed by propionyl-CoA carboxylase beta subunit: BPUM_2131.
- (S)-Methylmalonyl-CoA <=> (R)-Methylmalonyl-CoA. (R)-Methylmalonyl-CoA <=> (S)-Methylmalonyl-CoA (R02765, EC 5.1.99.1). Catalysed by methylmalonyl-CoA/ethylmalonyl-CoA epimerase: BPUM_2132.
- trans,trans-Farnesyl diphosphate <=> Presqualene diphosphate. 2 trans,trans-Farnesyl diphosphate <=> Diphosphate + Presqualene diphosphate (R00702, EC 2.5.1.96). Catalysed by 4,4'-diapophytoene synthase: BPUM_1012.
- Catechol <=> 2-Hydroxymuconate semialdehyde. Catechol + Oxygen <=> 2-Hydroxymuconate semialdehyde (R00816, EC 1.13.11.2). Catalysed by catechol 2,3-dioxygenase: BPUM_3530.
- 2-Hydroxymuconate <=> gamma-Oxalocrotonate (R03966, EC 5.3.2.6). Catalysed by 4-oxalocrotonate tautomerase: BPUM_3391.
- 4-Methylcatechol <=> 2-Hydroxy-5-methyl-cis,cis-muconic semialdehyde. 4-Methylcatechol + Oxygen <=> 2-Hydroxy-5-methyl-cis,cis-muconic semialdehyde (R05295, EC 1.13.11.2). Catalysed by catechol 2,3-dioxygenase: BPUM_3530.
- 2-Hydroxy-5-methyl-cis,cis-muconate <=> 2-Oxo-5-methyl-cis-muconate (R05389, EC 5.3.2.6). Catalysed by 4-oxalocrotonate tautomerase: BPUM_3391.
- 3-Oxo-OPC8-CoA <=> OPC6-CoA. OPC6-CoA + Acetyl-CoA <=> CoA + 3-Oxo-OPC8-CoA (R07891, EC 2.3.1.16). Catalysed by acetyl-CoA acyltransferase: BPUM_2941.
- 3-Oxo-OPC6-CoA <=> OPC4-CoA. OPC4-CoA + Acetyl-CoA <=> CoA + 3-Oxo-OPC6-CoA (R07895, EC 2.3.1.16). Catalysed by acetyl-CoA acyltransferase: BPUM_2941.
- 3-Oxo-OPC4-CoA <=> (+)-7-Isojasmonic acid CoA. (+)-7-Isojasmonic acid CoA + Acetyl-CoA <=> CoA + 3-Oxo-OPC4-CoA (R07899, EC 2.3.1.16). Catalysed by acetyl-CoA acyltransferase: BPUM_2941.
- Pyruvate <=> Oxaloacetate. ATP + Pyruvate + HCO3- <=> ADP + Orthophosphate + Oxaloacetate (R00344, EC 6.4.1.1). Catalysed by pyruvate carboxylase: BPUM_1377.
- (2S)-Ethylmalonyl-CoA <=> (2R)-Ethylmalonyl-CoA (R09979, EC 5.1.99.1). Catalysed by methylmalonyl-CoA/ethylmalonyl-CoA epimerase: BPUM_2132.
- 2-Oxoglutarate <=> L-Glutamate. L-Glutamate + NADP+ + H2O <=> 2-Oxoglutarate + Ammonia + NADPH + H+ (R00248, EC 1.4.1.13, 1.4.1.4). Catalysed by glutamate dehydrogenase (NADP+): BPUM_3511; glutamate synthase (NADPH) large chain: BPUM_1814; glutamate synthase (NADPH) small chain: BPUM_1813.
- D-Erythrose 4-phosphate + Glycerone phosphate <=> Sedoheptulose 1,7-bisphosphate. Sedoheptulose 1,7-bisphosphate <=> Glycerone phosphate + D-Erythrose 4-phosphate (R01829, EC 4.1.2.13). Catalysed by fructose-bisphosphate aldolase, class II: BPUM_3357.
- 15-cis-Phytoene <=> all-trans-Phytofluene. 15-cis-Phytoene + Acceptor <=> all-trans-Phytofluene + Reduced acceptor (R09692, EC 1.3.99.28, 1.3.99.29, 1.3.99.31). Catalysed by phytoene desaturase: BPUM_04115.
- all-trans-Phytofluene <=> all-trans-zeta-Carotene. all-trans-Phytofluene + Acceptor <=> all-trans-zeta-Carotene + Reduced acceptor (R04787, EC 1.3.99.28, 1.3.99.29, 1.3.99.31). Catalysed by phytoene desaturase: BPUM_04115.
- all-trans-zeta-Carotene <=> all-trans-Neurosporene. all-trans-zeta-Carotene + Reduced acceptor + Oxygen <=> all-trans-Neurosporene + 2 H2O + Acceptor (R04798, EC 1.3.99.26, 1.3.99.28, 1.3.99.31). Catalysed by phytoene desaturase: BPUM_04115.
- all-trans-Neurosporene <=> Lycopene. all-trans-Neurosporene + Reduced acceptor + Oxygen <=> Lycopene + Acceptor + 2 H2O (R04800, EC 1.3.99.26, 1.3.99.31). Catalysed by phytoene desaturase: BPUM_04115.
- 5-Aminopentanoate <=> 5-Oxopentanoate. 5-Aminopentanoate + 2-Oxoglutarate <=> 5-Oxopentanoate + L-Glutamate (R02274, EC 2.6.1.48). Catalysed by 4-aminobutyrate aminotransferase / (S)-3-amino-2-methylpropionate transaminase / 5-aminovalerate transaminase: BPUM_0362.
- 5-Oxopentanoate <=> Glutarate. 5-Oxopentanoate + NAD+ + H2O <=> Glutarate + NADH + H+ (R02401, EC 1.2.1.20). Catalysed by succinate-semialdehyde dehydrogenase / glutarate-semialdehyde dehydrogenase: gabD.
- Hydroxypyruvate <=> D-Glycerate. D-Glycerate + NAD+ <=> Hydroxypyruvate + NADH + H+ (R01388, EC 1.1.1.26, 1.1.1.81). Catalysed by glyoxylate reductase: BPUM_2889; glyoxylate/hydroxypyruvate/2-ketogluconate reductase: BPUM_3108.
- D-Glycerate <=> 2-Phospho-D-glycerate. D-Glycerate + ATP <=> 2-Phospho-D-glycerate + ADP (R08572, EC 2.7.1.165). Catalysed by glycerate 2-kinase: BPUM_3630.
- Glycolate + Oxygen <=> Glyoxylate + Hydrogen peroxide (R00475, EC 1.1.3.15). Catalysed by glycolate dehydrogenase FAD-linked subunit: BPUM_1792; glycolate dehydrogenase iron-sulfur subunit: BPUM_1793.
- Hydroxypyruvate <=> D-Glycerate. D-Glycerate + NADP+ <=> Hydroxypyruvate + NADPH + H+ (R01392, EC 1.1.1.79, 1.1.1.81). Catalysed by glyoxylate/hydroxypyruvate/2-ketogluconate reductase: BPUM_3108.
- Uridine <=> alpha-D-Ribose 1-phosphate. Uridine + Orthophosphate <=> Uracil + alpha-D-Ribose 1-phosphate (R01876, EC 2.4.2.2). Catalysed by pyrimidine-nucleoside phosphorylase: deoA (BPUM_3585).
- 2-Methoxy-6-all-trans-polyprenyl-1,4-benzoquinol <=> 5-Methoxy-2-methyl-3-(all-trans-polyprenyl)benzene-1,4-diol. S-Adenosyl-L-methionine + 2-Methoxy-6-all-trans-polyprenyl-1,4-benzoquinol <=> S-Adenosyl-L-homocysteine + 5-Methoxy-2-methyl-3-(all-trans-polyprenyl)benzene-1,4-diol (R09737, EC 2.1.1.201). Catalysed by demethylmenaquinone methyltransferase / 2-methoxy-6-polyprenyl-1,4-benzoquinol methylase: BPUM_2006.
- UDP-glucose <=> UDP-glucuronate. UDP-glucose + H2O + 2 NAD+ <=> UDP-glucuronate + 2 NADH + 2 H+ (R00286, EC 1.1.1.22). Catalysed by UDPglucose 6-dehydrogenase: BPUM_3208, BPUM_3276.
- Xylitol <=> D-Xylulose. Xylitol + NAD+ <=> D-Xylulose + NADH + H+ (R01896, EC 1.1.1.14). Catalysed by L-iditol 2-dehydrogenase: BPUM_1170.
- D-Xylulose <=> D-Xylulose 5-phosphate. ATP + D-Xylulose <=> ADP + D-Xylulose 5-phosphate (R01639, EC 2.7.1.17). Catalysed by xylulokinase: BPUM_1828.
- Cob(II)yrinate a,c diamide <=> Adenosyl cobyrinate a,c diamide. 2 ATP + 2 Cob(II)yrinate a,c diamide + [Reduced NADPH---hemoprotein reductase] <=> 2 Triphosphate + 2 Adenosyl cobyrinate a,c diamide + [Oxidized NADPH---hemoprotein reductase] (R12184, EC 2.5.1.17). Catalysed by cob(I)alamin adenosyltransferase: BPUM_2969.
- 4-Methylbenzyl alcohol <=> p-Tolualdehyde. 4-Methylbenzyl alcohol + NAD+ <=> p-Tolualdehyde + NADH + H+ (R05282, EC 1.1.1.90). Catalysed by aryl-alcohol dehydrogenase: BPUM_1147.
- 2-Methylbenzyl alcohol <=> 2-Methylbenzaldehyde. 2-Methylbenzyl alcohol + NAD+ <=> 2-Methylbenzaldehyde + NADH + H+ (R05348, EC 1.1.1.90). Catalysed by aryl-alcohol dehydrogenase: BPUM_1147.
- 3-Methylbenzyl alcohol <=> 3-Methylbenzaldehyde. 3-Methylbenzyl alcohol + NAD+ <=> 3-Methylbenzaldehyde + NADH + H+ (R05347, EC 1.1.1.90). Catalysed by aryl-alcohol dehydrogenase: BPUM_1147.
- (3S)-3-Hydroxyadipyl-CoA <=> 3-Oxoadipyl-CoA. (3S)-3-Hydroxyadipyl-CoA + NAD+ <=> 3-Oxoadipyl-CoA + NADH + H+ (R06941, EC 1.1.1.157). Catalysed by 3-hydroxybutyryl-CoA dehydrogenase: BPUM_0632, BPUM_3372.
- 3-Oxoadipyl-CoA <=> Succinyl-CoA. Succinyl-CoA + Acetyl-CoA <=> CoA + 3-Oxoadipyl-CoA (R00829, EC 2.3.1.16). Catalysed by acetyl-CoA acyltransferase: BPUM_2941.
- D-Fructose 6-phosphate <=> D-Mannose 6-phosphate. D-Mannose 6-phosphate <=> D-Fructose 6-phosphate (R00772, EC 5.3.1.8). Catalysed by mannose-6-phosphate isomerase: BPUM_3235.
- N-Acetyl-L-citrulline <=> L-Citrulline. N-Acetyl-L-citrulline + H2O <=> Acetate + L-Citrulline (R09107, EC 3.5.1.16). Catalysed by acetylornithine deacetylase: BPUM_0615.
- Anthraniloyl-CoA <=> 2-Methylquinolin-4-ol. Anthraniloyl-CoA + 2 Malonyl-CoA <=> 2-Methylquinolin-4-ol + 3 CO2 + 3 CoA (R12049, EC 2.3.1.-). Catalysed by acyl carrier protein: BPUM_1491.
- Indoleglycerol phosphate <=> Indole. Indoleglycerol phosphate <=> Indole + D-Glyceraldehyde 3-phosphate (R02340, EC 4.2.1.20). Catalysed by tryptophan synthase alpha chain: BPUM_1994; tryptophan synthase beta chain: BPUM_1995.
- Acetate <=> Acetyl-CoA. ATP + Acetate + CoA <=> AMP + Diphosphate + Acetyl-CoA (R00235, EC 6.2.1.1). Catalysed by acetyl-CoA synthetase: BPUM_1779, BPUM_2600, BPUM_2616.
- 5,10-Methylenetetrahydrofolate <=> 5-Methyltetrahydrofolate. 5-Methyltetrahydrofolate + NAD+ <=> 5,10-Methylenetetrahydrofolate + NADH + H+ (R07168, EC 1.5.1.54). Catalysed by methionine synthase / methylenetetrahydrofolate reductase (NADH): BPUM_1027.
- 2-Oxo-3-hydroxy-4-phosphobutanoate <=> O-Phospho-4-hydroxy-L-threonine. O-Phospho-4-hydroxy-L-threonine + 2-Oxoglutarate <=> 2-Oxo-3-hydroxy-4-phosphobutanoate + L-Glutamate (R05085, EC 2.6.1.52). Catalysed by phosphoserine aminotransferase: BPUM_0948.
- Thiamin monophosphate <=> Thiamine. Thiamin monophosphate + H2O <=> Thiamine + Orthophosphate (R02135, EC 3.1.3.1, 3.1.3.100). Catalysed by alkaline phosphatase: BPUM_0896; ribosome biogenesis GTPase / thiamine phosphate phosphatase: BPUM_1477.
- Thiamine <=> Thiamin diphosphate. ATP + Thiamine <=> AMP + Thiamin diphosphate (R00619, EC 2.7.6.2). Catalysed by thiamine pyrophosphokinase: BPUM_1479.
- 2-trans,6-trans-Farnesal <=> Farnesoic acid. 2-trans,6-trans-Farnesal + NAD+ + H2O <=> Farnesoic acid + NADH + H+ (R08146, EC 1.2.1.3). Catalysed by aldehyde dehydrogenase (NAD+): BPUM_1776, BPUM_1857.
- Dethiobiotin <=> Biotin. Dethiobiotin + Sulfur donor + 2 S-Adenosyl-L-methionine + 2 e- + 2 H+ <=> Biotin + 2 L-Methionine + 2 5'-Deoxyadenosine (R01078, EC 2.8.1.6). Catalysed by biotin synthase: BPUM_2779.
- L-Threonine <=> 2-Oxobutanoate. L-Threonine <=> 2-Oxobutanoate + Ammonia (R00996, EC 4.3.1.19). Catalysed by threonine dehydratase: BPUM_1911.
- 7,8-Dihydroneopterin 3'-triphosphate <=> 6-Pyruvoyltetrahydropterin. 7,8-Dihydroneopterin 3'-triphosphate <=> 6-Pyruvoyltetrahydropterin + Triphosphate (R04286, EC 4.2.3.12). Catalysed by 6-pyruvoyltetrahydropterin/6-carboxytetrahydropterin synthase: BPUM_1264.
- Ammonia <=> L-Glutamine. ATP + L-Glutamate + Ammonia <=> ADP + Orthophosphate + L-Glutamine (R00253, EC 6.3.1.2). Catalysed by glutamine synthetase: BPUM_1637.
- (2R)-3-Sulfolactate <=> 3-Sulfopyruvate. (2R)-3-Sulfolactate + NAD+ <=> 3-Sulfopyruvate + NADH + H+ (R07136, EC 1.1.1.37). Catalysed by malate dehydrogenase: BPUM_2554.
- L-Arginine <=> L-Ornithine + Urea. L-Arginine + H2O <=> L-Ornithine + Urea (R00551, EC 3.5.3.1). Catalysed by arginase: BPUM_0159.
- L-Aspartate 4-semialdehyde <=> L-2,4-Diaminobutanoate. L-Glutamate + L-Aspartate 4-semialdehyde <=> 2-Oxoglutarate + L-2,4-Diaminobutanoate (R06977, EC 2.6.1.76). Catalysed by diaminobutyrate-2-oxoglutarate transaminase: BPUM_1019.
- D-Glucuronate <=> D-Fructuronate (R01482, EC 5.3.1.12). Catalysed by glucuronate isomerase: BPUM_2987.
- Propanoyl-CoA <=> Propenoyl-CoA. Electron-transferring flavoprotein + Propanoyl-CoA <=> Reduced electron-transferring flavoprotein + Propenoyl-CoA (R04432, EC 1.3.8.1). Catalysed by butyryl-CoA dehydrogenase: BPUM_3370.
- 3-Oxopropanoate <=> Acetyl-CoA. 3-Oxopropanoate + CoA + NAD+ <=> Acetyl-CoA + CO2 + NADH + H+ (R00705, EC 1.2.1.18, 1.2.1.27). Catalysed by malonate-semialdehyde dehydrogenase (acetylating) / methylmalonate-semialdehyde dehydrogenase: BPUM_1749.
- 3-Oxopropanoate <=> Acetyl-CoA. 3-Oxopropanoate + CoA + NADP+ <=> Acetyl-CoA + CO2 + NADPH + H+ (R00706, EC 1.2.1.18). Catalysed by malonate-semialdehyde dehydrogenase (acetylating) / methylmalonate-semialdehyde dehydrogenase: BPUM_1749.
- O-Phospho-L-homoserine <=> L-Threonine. O-Phospho-L-homoserine + H2O <=> L-Threonine + Orthophosphate (R01466, EC 4.2.3.1). Catalysed by threonine synthase: BPUM_1723, BPUM_2887.
- Ascorbate <=> L-Ascorbate 6-phosphate. Protein N(pi)-phospho-L-histidine + Ascorbate <=> Protein histidine + L-Ascorbate 6-phosphate (R07671, EC 2.7.1.194). Catalysed by ascorbate PTS system EIIB component: BPUM_1757; ascorbate PTS system EIIC component: BPUM_1756.
- L-Ribulose 5-phosphate <=> D-Xylulose 5-phosphate (R05850, EC 5.1.3.4). Catalysed by L-ribulose-5-phosphate 4-epimerase: araD (BPUM_2328).
- L-Serine <=> Pyruvate. L-Serine <=> Pyruvate + Ammonia (R00220, EC 4.3.1.17, 4.3.1.19). Catalysed by L-serine dehydratase: BPUM_1484, BPUM_1485; threonine dehydratase: BPUM_1911.
- 3-Aminopropanal <=> beta-Alanine. 3-Aminopropanal + NAD+ + H2O <=> beta-Alanine + NADH + H+ (R00904, EC 1.2.1.3). Catalysed by aldehyde dehydrogenase (NAD+): BPUM_1776, BPUM_1857.
- D-Glucose 1-phosphate <=> CDP-glucose. CTP + D-Glucose 1-phosphate <=> Diphosphate + CDP-glucose (R00956, EC 2.7.7.33). Catalysed by glucose-1-phosphate cytidylyltransferase: BPUM_0676.
- Decaprenol phosphate + UDP-N-acetyl-D-glucosamine <=> GlcNAc-pyrophosphoryldecaprenol. UDP-N-acetyl-D-glucosamine + Decaprenol phosphate <=> UMP + GlcNAc-pyrophosphoryldecaprenol (R12075, EC 2.7.8.35). Catalysed by UDP-GlcNAc:undecaprenyl-phosphate/decaprenyl-phosphate GlcNAc-1-phosphate transferase: BPUM_3202.
